# Microbial metabolism in diverse environments - Lichenostomus cassidix (helmeted honeyeater)
KEGG pathway lcai01120
Organism: Lichenostomus cassidix (helmeted honeyeater)
Genes are placed on KEGG's reference pathway by orthology. The organism may not use every step.
Only part of this genome's gene assignments is listed here.
Class: Pathway map

Pentose phosphate pathway, oxidative phase, glucose-6P => ribulose-5P (module M00006, partly present):
(1) beta-D-Glucose 6-phosphate <=> D-Glucono-1,5-lactone 6-phosphate. Reaction R02736 or R10907.
(2) D-Glucono-1,5-lactone 6-phosphate <=> 6-Phospho-D-gluconate. Reaction R02035.
(3) 6-Phospho-D-gluconate <=> D-Ribulose 5-phosphate. 6-Phospho-D-gluconate + NADP+ <=> D-Ribulose 5-phosphate + CO2 + NADPH + H+ (R01528, EC 1.1.1.44). Catalysed by 6-phosphogluconate dehydrogenase: PGD (146428171). Alternatively: 6-Phospho-D-gluconate + NAD+ <=> D-Ribulose 5-phosphate + CO2 + NADH + H+ (R10221, EC 1.1.1.343). Catalysed by 6-phosphogluconate dehydrogenase: PGD.

Further reactions:
- Acetyl-CoA <=> Malonyl-CoA. ATP + Acetyl-CoA + HCO3- <=> ADP + Orthophosphate + Malonyl-CoA (R00742, EC 6.4.1.2). Catalysed by acetyl-CoA carboxylase / biotin carboxylase 2: ACACB (146430211).
- 3-Hydroxypropionyl-CoA <=> Propenoyl-CoA. 3-Hydroxypropionyl-CoA <=> Propenoyl-CoA + H2O (R03045, EC 4.2.1.17). Catalysed by enoyl-CoA hydratase / 3-hydroxyacyl-CoA dehydrogenase / 3,2-trans-enoyl-CoA isomerase: EHHADH (146433534).
- Propanoyl-CoA <=> (S)-Methylmalonyl-CoA. ATP + Propanoyl-CoA + HCO3- <=> ADP + Orthophosphate + (S)-Methylmalonyl-CoA (R01859, EC 6.4.1.3). Catalysed by propionyl-CoA carboxylase beta subunit: PCCB (146433543).
- (R)-Methylmalonyl-CoA <=> Succinyl-CoA (R00833, EC 5.4.99.2). Catalysed by methylmalonyl-CoA mutase: MMUT (146440410).
- Fumarate <=> (S)-Malate. (S)-Malate <=> Fumarate + H2O (R01082, EC 4.2.1.2). Catalysed by fumarate hydratase, class II: FH (146441722).
- Crotonoyl-CoA <=> (S)-3-Hydroxybutanoyl-CoA. (S)-3-Hydroxybutanoyl-CoA <=> Crotonoyl-CoA + H2O (R03026, EC 4.2.1.17). Catalysed by enoyl-CoA hydratase / 3-hydroxyacyl-CoA dehydrogenase / 3,2-trans-enoyl-CoA isomerase: EHHADH.
- (S)-3-Hydroxybutanoyl-CoA <=> Acetoacetyl-CoA. (S)-3-Hydroxybutanoyl-CoA + NAD+ <=> Acetoacetyl-CoA + NADH + H+ (R01975, EC 1.1.1.35). Catalysed by enoyl-CoA hydratase / 3-hydroxyacyl-CoA dehydrogenase / 3,2-trans-enoyl-CoA isomerase: EHHADH.
- Pyruvate <=> Oxaloacetate. ATP + Pyruvate + HCO3- <=> ADP + Orthophosphate + Oxaloacetate (R00344, EC 6.4.1.1). Catalysed by pyruvate carboxylase: PC (146422361).
- Isocitrate <=> cis-Aconitate. Isocitrate <=> cis-Aconitate + H2O (R01900, EC 4.2.1.3). Catalysed by aconitate hydratase: ACO1 (146424587), ACO2 (146443708).
- cis-Aconitate <=> Citrate. Citrate <=> cis-Aconitate + H2O (R01325, EC 4.2.1.3). Catalysed by aconitate hydratase: ACO1, ACO2.
- D-Glyceraldehyde 3-phosphate <=> Glycerone phosphate (R01015, EC 5.3.1.1). Catalysed by triosephosphate isomerase (TIM): TPI1 (146445167).
- Hydroxypyruvate <=> D-Glycerate. D-Glycerate + NAD+ <=> Hydroxypyruvate + NADH + H+ (R01388, EC 1.1.1.81). Catalysed by glyoxylate/hydroxypyruvate reductase: GRHPR (146424180).
- 5-Carboxy-2-pentenoyl-CoA <=> (3S)-3-Hydroxyadipyl-CoA. 5-Carboxy-2-pentenoyl-CoA + H2O <=> (3S)-3-Hydroxyadipyl-CoA (R06942, EC 4.2.1.17). Catalysed by enoyl-CoA hydratase / 3-hydroxyacyl-CoA dehydrogenase / 3,2-trans-enoyl-CoA isomerase: EHHADH.
- (3S)-3-Hydroxyadipyl-CoA <=> 3-Oxoadipyl-CoA. (3S)-3-Hydroxyadipyl-CoA + NAD+ <=> 3-Oxoadipyl-CoA + NADH + H+ (R06941, EC 1.1.1.35). Catalysed by enoyl-CoA hydratase / 3-hydroxyacyl-CoA dehydrogenase / 3,2-trans-enoyl-CoA isomerase: EHHADH.
- Acetate <=> Acetyl-CoA. ATP + Acetate + CoA <=> AMP + Diphosphate + Acetyl-CoA (R00235, EC 6.2.1.1). Catalysed by acetyl-CoA synthetase: ACSS2 (146428832), LOC146436152 (146436152), ACSS1 (146439080).
- Glycerone <=> Glycerone phosphate. ATP + Glycerone <=> ADP + Glycerone phosphate (R01011, EC 2.7.1.29). Catalysed by triose/dihydroxyacetone kinase / FAD-AMP lyase (cyclizing): TKFC (146437140).
- Acetaldehyde <=> Acetate. Acetaldehyde + NAD+ + H2O <=> Acetate + NADH + H+ (R00710, EC 1.2.1.3). Catalysed by aldehyde dehydrogenase family 9 member A1: ALDH9A1 (146434141).
- Glycolate <=> Glyoxylate. Glycolate + NADP+ <=> Glyoxylate + NADPH + H+ (R00465, EC 1.1.1.79). Catalysed by glyoxylate/hydroxypyruvate reductase: GRHPR.
- Succinate <=> Succinyl-CoA. ITP + Succinate + CoA <=> IDP + Orthophosphate + Succinyl-CoA (R00727, EC 6.2.1.4). Catalysed by succinyl-CoA synthetase alpha subunit: SUCLG1 (146438658); succinyl-CoA synthetase beta subunit: SUCLG2 (146431566), SUCLA2 (146444730).
- Pyruvate <=> Phosphoenolpyruvate. ATP + Pyruvate <=> ADP + Phosphoenolpyruvate (R00200, EC 2.7.1.40). Catalysed by pyruvate kinase: PKM (146432925).
- Pyruvate <=> Acetyl-CoA. Pyruvate + CoA + NAD+ <=> Acetyl-CoA + CO2 + NADH + H+ (R00209, EC 1.2.1.104). Catalysed by dihydrolipoyl dehydrogenase: DLD (146443207).
- 2-Oxoglutarate <=> Succinyl-CoA. 2-Oxoglutarate + CoA + NAD+ <=> Succinyl-CoA + CO2 + NADH + H+ (R08549, EC 1.2.1.105). Catalysed by dihydrolipoyl dehydrogenase: DLD.
- L-Glutamate <=> L-Glutamyl-tRNA(Glu). tRNA(Glu) + L-Glutamate + ATP <=> L-Glutamyl-tRNA(Glu) + Diphosphate + AMP (R05578, EC 6.1.1.17). Catalysed by glutamyl-tRNA synthetase: EARS2 (146430532).
- L-Pipecolate <=> (S)-2,3,4,5-Tetrahydropyridine-2-carboxylate. L-Pipecolate + Oxygen <=> (S)-2,3,4,5-Tetrahydropyridine-2-carboxylate + Hydrogen peroxide (R02204, EC 1.5.3.7). Catalysed by sarcosine oxidase / L-pipecolate oxidase: PIPOX (146429154).
- 2-Phospho-D-glycerate <=> 3-Phospho-D-glycerate (R01518, EC 5.4.2.11). Catalysed by 2,3-bisphosphoglycerate-dependent phosphoglycerate mutase: PGAM1 (146435247); bisphosphoglycerate/phosphoglycerate mutase: BPGM (146442714).
- 4-Maleylacetoacetate <=> 4-Fumarylacetoacetate (R03181, EC 5.2.1.2). Catalysed by maleylacetoacetate isomerase: GSTZ1 (146436107).
- Gentisate aldehyde <=> 2,5-Dihydroxybenzoate. 2,5-Dihydroxybenzoate + Hydrogen peroxide <=> Gentisate aldehyde + Oxygen + H2O (R02657, EC 1.2.3.1). Catalysed by aldehyde oxidase: AOX1 (146434515).
- 5-Methyltetrahydrofolate <=> 5,10-Methylenetetrahydrofolate. 5-Methyltetrahydrofolate + NADP+ <=> 5,10-Methylenetetrahydrofolate + NADPH + H+ (R01224, EC 1.5.1.53). Catalysed by methylenetetrahydrofolate reductase (NADPH): MTHFR (146428334).
- D-Gluconic acid <=> 6-Phospho-D-gluconate. ATP + D-Gluconic acid <=> ADP + 6-Phospho-D-gluconate (R01737, EC 2.7.1.12). Catalysed by gluconokinase: IDNK (146424738).
- Xanthine <=> Urate. Xanthine + NAD+ + H2O <=> Urate + NADH + H+ (R02103, EC 1.17.1.4). Catalysed by xanthine dehydrogenase/oxidase: XDH (146439145).
- UDP-glucose <=> UDP-glucuronate. UDP-glucose + H2O + 2 NAD+ <=> UDP-glucuronate + 2 NADH + 2 H+ (R00286, EC 1.1.1.22). Catalysed by UDPglucose 6-dehydrogenase: UGDH (146438441).
- O-Phospho-L-serine <=> L-Serine. O-Phospho-L-serine + H2O <=> L-Serine + Orthophosphate (R00582, EC 3.1.3.3). Catalysed by phosphoserine phosphatase: PSPH (146429065).
- Ethanol <=> Acetaldehyde. Ethanol + NADP+ <=> Acetaldehyde + NADPH + H+ (R00746, EC 1.1.1.2). Catalysed by alcohol dehydrogenase (NADP+): AKR1A1 (146433780).
- alpha-D-Glucose <=> beta-D-Glucose (R01602, EC 5.1.3.3). Catalysed by aldose 1-epimerase: GALM (146439043).
- D-Glucono-1,5-lactone <=> D-Gluconic acid. D-Glucono-1,5-lactone + H2O <=> D-Gluconic acid (R01519, EC 3.1.1.17). Catalysed by gluconolactonase: LOC146444491 (146444491), LOC146444492 (146444492).
- beta-D-Glucose <=> beta-D-Glucose 6-phosphate. ATP + beta-D-Glucose <=> ADP + beta-D-Glucose 6-phosphate (R01600, EC 2.7.1.1). Catalysed by hexokinase: LOC146428116 (146428116), HK3 (146431352), LOC146435609 (146435609), HK1 (146435610).
- alpha-D-Glucose <=> alpha-D-Glucose 6-phosphate. ATP + alpha-D-Glucose <=> ADP + alpha-D-Glucose 6-phosphate (R01786, EC 2.7.1.1). Catalysed by hexokinase: LOC146428116, HK3, LOC146435609, HK1.
- D-Glucose 1-phosphate <=> alpha-D-Glucose 6-phosphate (R00959, EC 5.4.2.2). Catalysed by phosphoglucomutase: PGM1 (146433619).
- Pyridoxal <=> 4-Pyridoxate. Pyridoxal + Oxygen + H2O <=> 4-Pyridoxate + Hydrogen peroxide (R01709, EC 1.2.3.1). Catalysed by aldehyde oxidase: AOX1.
- epsilon-Caprolactone <=> 6-Hydroxyhexanoic acid. epsilon-Caprolactone + H2O <=> 6-Hydroxyhexanoic acid (R03751, EC 3.1.1.17). Catalysed by gluconolactonase: LOC146444491, LOC146444492.
- 6-Hydroxyhexanoic acid <=> Adipate semialdehyde. 6-Hydroxyhexanoic acid + NADP+ <=> Adipate semialdehyde + NADPH + H+ (R05231, EC 1.1.1.2). Catalysed by alcohol dehydrogenase (NADP+): AKR1A1.
